Model Exported from COBRA Toolbox (hongzhonglu/yeast_GEM_multi_omics_analysis): Transport [erm, mm]
Organism: Saccharomyces cerevisiae S288C
30 reactions.

1. phosphatidate (1-16:0, 2-16:1) transport, ER membrane-mitochondrial membrane
   phosphatidate (1-16:0, 2-16:1) (s_2954) <-> phosphatidate (1-16:0, 2-16:1) (s_3092)  (cytoplasm)

2. phosphatidate (1-16:1, 2-16:1) transport, ER membrane-mitochondrial membrane
   phosphatidate (1-16:1, 2-16:1) (s_2956) <-> phosphatidate (1-16:1, 2-16:1) (s_3097)  (cytoplasm)

3. phosphatidate (1-18:0, 2-16:1) transport, ER membrane-mitochondrial membrane
   phosphatidate (1-18:0, 2-16:1) (s_2958) <-> phosphatidate (1-18:0, 2-16:1) (s_3099)  (cytoplasm)

4. phosphatidate (1-18:1, 2-16:1) transport, ER membrane-mitochondrial membrane
   phosphatidate (1-18:1, 2-16:1) (s_2960) <-> phosphatidate (1-18:1, 2-16:1) (s_3101)  (cytoplasm)

5. phosphatidate (1-16:0, 2-18:1) transport, ER membrane-mitochondrial membrane
   phosphatidate (1-16:0, 2-18:1) (s_2955) <-> phosphatidate (1-16:0, 2-18:1) (s_3103)  (cytoplasm)

6. phosphatidate (1-16:1, 2-18:1) transport, ER membrane-mitochondrial membrane
   phosphatidate (1-16:1, 2-18:1) (s_2957) <-> phosphatidate (1-16:1, 2-18:1) (s_3105)  (cytoplasm)

7. phosphatidyl-L-serine (1-16:0, 2-16:1) transport, ER membrane-mitochondrial membrane
   phosphatidyl-L-serine (1-16:0, 2-16:1) (s_3109) <-> phosphatidyl-L-serine (1-16:0, 2-16:1) (s_3128)  (cytoplasm)

8. phosphatidyl-L-serine (1-16:1, 2-16:1) transport, ER membrane-mitochondrial membrane
   phosphatidyl-L-serine (1-16:1, 2-16:1) (s_3110) <-> phosphatidyl-L-serine (1-16:1, 2-16:1) (s_3131)  (cytoplasm)

9. phosphatidyl-L-serine (1-18:0, 2-16:1) transport, ER membrane-mitochondrial membrane
   phosphatidyl-L-serine (1-18:0, 2-16:1) (s_3111) <-> phosphatidyl-L-serine (1-18:0, 2-16:1) (s_3133)  (cytoplasm)

10. phosphatidyl-L-serine (1-18:1, 2-16:1) transport, ER membrane-mitochondrial membrane
   phosphatidyl-L-serine (1-18:1, 2-16:1) (s_3112) <-> phosphatidyl-L-serine (1-18:1, 2-16:1) (s_3135)  (cytoplasm)

11. phosphatidyl-L-serine (1-16:0, 2-18:1) transport, ER membrane-mitochondrial membrane
   phosphatidyl-L-serine (1-16:0, 2-18:1) (s_3113) <-> phosphatidyl-L-serine (1-16:0, 2-18:1) (s_3137)  (cytoplasm)

12. phosphatidyl-L-serine (1-16:1, 2-18:1) transport, ER membrane-mitochondrial membrane
   phosphatidyl-L-serine (1-16:1, 2-18:1) (s_3114) <-> phosphatidyl-L-serine (1-16:1, 2-18:1) (s_3139)  (cytoplasm)

13. phosphatidyl-L-serine (1-18:0, 2-18:1) transport, ER membrane-mitochondrial membrane
   phosphatidyl-L-serine (1-18:0, 2-18:1) (s_3115) <-> phosphatidyl-L-serine (1-18:0, 2-18:1) (s_3141)  (cytoplasm)

14. phosphatidyl-L-serine (1-18:1, 2-18:1) transport, ER membrane-mitochondrial membrane
   phosphatidyl-L-serine (1-18:1, 2-18:1) (s_3116) <-> phosphatidyl-L-serine (1-18:1, 2-18:1) (s_3143)  (cytoplasm)

15. phosphatidylethanolamine (1-16:0, 2-16:1) transport, mitochondrial membrane-ER membrane
   phosphatidylethanolamine (1-16:0, 2-16:1) (s_3130) <-> phosphatidylethanolamine (1-16:0, 2-16:1) (s_3181)  (cytoplasm)

16. phosphatidylethanolamine (1-16:1, 2-16:1) transport, mitochondrial membrane-ER membrane
   phosphatidylethanolamine (1-16:1, 2-16:1) (s_3132) <-> phosphatidylethanolamine (1-16:1, 2-16:1) (s_3185)  (cytoplasm)

17. phosphatidylethanolamine (1-18:0, 2-16:1) transport, mitochondrial membrane-ER membrane
   phosphatidylethanolamine (1-18:0, 2-16:1) (s_3134) <-> phosphatidylethanolamine (1-18:0, 2-16:1) (s_3187)  (cytoplasm)

18. phosphatidylethanolamine (1-18:1, 2-16:1) transport, mitochondrial membrane-ER membrane
   phosphatidylethanolamine (1-18:1, 2-16:1) (s_3136) <-> phosphatidylethanolamine (1-18:1, 2-16:1) (s_3189)  (cytoplasm)

19. phosphatidylethanolamine (1-16:0, 2-18:1) transport, mitochondrial membrane-ER membrane
   phosphatidylethanolamine (1-16:0, 2-18:1) (s_3138) <-> phosphatidylethanolamine (1-16:0, 2-18:1) (s_3191)  (cytoplasm)

20. phosphatidylethanolamine (1-16:1, 2-18:1) transport, mitochondrial membrane-ER membrane
   phosphatidylethanolamine (1-16:1, 2-18:1) (s_3140) <-> phosphatidylethanolamine (1-16:1, 2-18:1) (s_3193)  (cytoplasm)

21. phosphatidylethanolamine (1-18:0, 2-18:1) transport, mitochondrial membrane-ER membrane
   phosphatidylethanolamine (1-18:0, 2-18:1) (s_3142) <-> phosphatidylethanolamine (1-18:0, 2-18:1) (s_3195)  (cytoplasm)

22. phosphatidylethanolamine (1-18:1, 2-18:1) transport, mitochondrial membrane-ER membrane
   phosphatidylethanolamine (1-18:1, 2-18:1) (s_3144) <-> phosphatidylethanolamine (1-18:1, 2-18:1) (s_3197)  (cytoplasm)

23. phosphatidylcholine (1-16:0, 2-16:1) transport, ER membrane-mitochondrial membrane
   phosphatidylcholine (1-16:0, 2-16:1) (s_3207) <-> phosphatidylcholine (1-16:0, 2-16:1) (s_3296)  (cytoplasm)

24. phosphatidylcholine (1-16:1, 2-16:1) transport, ER membrane-mitochondrial membrane
   phosphatidylcholine (1-16:1, 2-16:1) (s_3208) <-> phosphatidylcholine (1-16:1, 2-16:1) (s_3298)  (cytoplasm)

25. phosphatidylcholine (1-18:0, 2-16:1) transport, ER membrane-mitochondrial membrane
   phosphatidylcholine (1-18:0, 2-16:1) (s_3209) <-> phosphatidylcholine (1-18:0, 2-16:1) (s_3300)  (cytoplasm)

26. phosphatidylcholine (1-18:1, 2-16:1) transport, ER membrane-mitochondrial membrane
   phosphatidylcholine (1-18:1, 2-16:1) (s_3210) <-> phosphatidylcholine (1-18:1, 2-16:1) (s_3302)  (cytoplasm)

27. phosphatidylcholine (1-16:0, 2-18:1) transport, ER membrane-mitochondrial membrane
   phosphatidylcholine (1-16:0, 2-18:1) (s_3211) <-> phosphatidylcholine (1-16:0, 2-18:1) (s_3304)  (cytoplasm)

28. phosphatidylcholine (1-16:1, 2-18:1) transport, ER membrane-mitochondrial membrane
   phosphatidylcholine (1-16:1, 2-18:1) (s_3212) <-> phosphatidylcholine (1-16:1, 2-18:1) (s_3305)  (cytoplasm)

29. phosphatidylcholine (1-18:0, 2-18:1) transport, ER membrane-mitochondrial membrane
   phosphatidylcholine (1-18:0, 2-18:1) (s_3213) <-> phosphatidylcholine (1-18:0, 2-18:1) (s_3306)  (cytoplasm)

30. phosphatidylcholine (1-18:1, 2-18:1) transport, ER membrane-mitochondrial membrane
   phosphatidylcholine (1-18:1, 2-18:1) (s_3214) <-> phosphatidylcholine (1-18:1, 2-18:1) (s_3307)  (cytoplasm)